A KEGG organism pathway
Organism: Rhizobium sp. K102 (Prokaryotes > Bacteria > Alphaproteobacteria > Rhizobium)
Genes are placed on KEGG's reference pathway by orthology. The organism may not use every step.
Only part of this genome's gene assignments is listed here. (part 2 of 4)

Reaction sequence 22 (genes listed for only part of it)
Step 1: Ectoine <=> N(alpha)-Acetyl-L-2,4-diaminobutyrate. Ectoine + H2O <=> N(alpha)-Acetyl-L-2,4-diaminobutyrate (R09800, EC 3.5.4.44). Catalysed by ectoine hydrolase: doeA (MHI61_30135).
Step 2: N(alpha)-Acetyl-L-2,4-diaminobutyrate <=> L-2,4-Diaminobutanoate. N(alpha)-Acetyl-L-2,4-diaminobutyrate + H2O <=> L-2,4-Diaminobutanoate + Acetate (R09801, EC 3.5.1.125). Catalysed by N2-acetyl-L-2,4-diaminobutanoate deacetylase: doeB (MHI61_30130).
Step 3: L-2,4-Diaminobutanoate <=> L-Aspartate 4-semialdehyde. Reaction R06977.
Step 4: L-Aspartate 4-semialdehyde <=> L-Aspartate. Reaction R09805.

Reaction sequence 23 (genes listed for only part of it)
Step 1: beta-D-Glucose 6-phosphate <=> D-Glucono-1,5-lactone 6-phosphate. Reaction R02736 (zwf), as in step 1 of reaction sequence 6. Alternatively: Reaction R10907 (zwf), as in step 1 of reaction sequence 6.
Step 2: D-Glucono-1,5-lactone 6-phosphate <=> 6-Phospho-D-gluconate. Reaction R02035 (pgl), as in step 2 of reaction sequence 6.
Step 3: 6-Phospho-D-gluconate <=> D-Ribulose 5-phosphate. Reaction R01528 (gndA, gnd), as in step 3 of reaction sequence 6. Alternatively: Reaction R10221 (gndA, gnd), as in step 3 of reaction sequence 6.
Step 4: D-Ribulose 5-phosphate <=> D-Xylulose 5-phosphate. Reaction R01529.
Step 5: From the product of step 3: D-Ribulose 5-phosphate <=> D-Ribose 5-phosphate. D-Ribose 5-phosphate <=> D-Ribulose 5-phosphate (R01056, EC 5.3.1.6). Catalysed by ribose 5-phosphate isomerase A: rpiA (MHI61_11655).
Step 6: D-Ribose 5-phosphate + D-Xylulose 5-phosphate <=> Sedoheptulose 7-phosphate + D-Glyceraldehyde 3-phosphate. Reaction R01641.
Step 7: Sedoheptulose 7-phosphate + D-Glyceraldehyde 3-phosphate <=> D-Erythrose 4-phosphate + D-Fructose 6-phosphate (R08575, EC 2.2.1.2). Catalysed by transaldolase: tal (MHI61_26200).
Step 8: D-Erythrose 4-phosphate + D-Xylulose 5-phosphate <=> D-Fructose 6-phosphate + D-Glyceraldehyde 3-phosphate. Reaction R01067.
Step 9: D-Fructose 6-phosphate <=> alpha-D-Glucose 6-phosphate. alpha-D-Glucose 6-phosphate <=> D-Fructose 6-phosphate (R13199, EC 5.3.1.9). Catalysed by glucose-6-phosphate isomerase: pgi (MHI61_21225).
Step 10: alpha-D-Glucose 6-phosphate <=> beta-D-Glucose 6-phosphate (R02739, EC 5.3.1.9). Catalysed by glucose-6-phosphate isomerase: pgi.

Reaction sequence 24 (genes listed for only part of it)
Step 1: 5-Phospho-alpha-D-ribose 1-diphosphate + L-Glutamine <=> 5-Phosphoribosylamine. Reaction R01072.
Step 2: 5-Phosphoribosylamine <=> 5'-Phosphoribosylglycinamide. ATP + 5-Phosphoribosylamine + Glycine <=> ADP + Orthophosphate + 5'-Phosphoribosylglycinamide (R04144, EC 6.3.4.13). Catalysed by phosphoribosylamine---glycine ligase: purD (MHI61_19165).
Step 3: 5'-Phosphoribosylglycinamide <=> 5'-Phosphoribosyl-N-formylglycinamide. 10-Formyltetrahydrofolate + 5'-Phosphoribosylglycinamide <=> Tetrahydrofolate + 5'-Phosphoribosyl-N-formylglycinamide (R04325, EC 2.1.2.2). Catalysed by phosphoribosylglycinamide formyltransferase 1: purN (MHI61_15995).
Step 4: 5'-Phosphoribosyl-N-formylglycinamide <=> 2-(Formamido)-N1-(5'-phosphoribosyl)acetamidine. ATP + 5'-Phosphoribosyl-N-formylglycinamide + L-Glutamine + H2O <=> ADP + Orthophosphate + 2-(Formamido)-N1-(5'-phosphoribosyl)acetamidine + L-Glutamate (R04463, EC 6.3.5.3). Catalysed by phosphoribosylformylglycinamidine synthase subunit PurS: purS (MHI61_12065); phosphoribosylformylglycinamidine synthase subunit PurQ / glutaminase: purQ (MHI61_12055); phosphoribosylformylglycinamidine synthase subunit PurL: purL (MHI61_12030).
Step 5: 2-(Formamido)-N1-(5'-phosphoribosyl)acetamidine <=> Aminoimidazole ribotide. ATP + 2-(Formamido)-N1-(5'-phosphoribosyl)acetamidine <=> ADP + Orthophosphate + Aminoimidazole ribotide (R04208, EC 6.3.3.1). Catalysed by phosphoribosylformylglycinamidine cyclo-ligase: purM (MHI61_15990).
Step 6: Aminoimidazole ribotide <=> 5-Carboxyamino-1-(5-phospho-D-ribosyl)imidazole. Reaction R07404.
Step 7: 5-Carboxyamino-1-(5-phospho-D-ribosyl)imidazole <=> 1-(5-Phospho-D-ribosyl)-5-amino-4-imidazolecarboxylate. Reaction R07405.
Step 8: 1-(5-Phospho-D-ribosyl)-5-amino-4-imidazolecarboxylate <=> 1-(5'-Phosphoribosyl)-5-amino-4-(N-succinocarboxamide)-imidazole. ATP + 1-(5-Phospho-D-ribosyl)-5-amino-4-imidazolecarboxylate + L-Aspartate <=> ADP + Orthophosphate + 1-(5'-Phosphoribosyl)-5-amino-4-(N-succinocarboxamide)-imidazole (R04591, EC 6.3.2.6). Catalysed by phosphoribosylaminoimidazole-succinocarboxamide synthase: MHI61_12070.
Step 9: 1-(5'-Phosphoribosyl)-5-amino-4-(N-succinocarboxamide)-imidazole <=> 1-(5'-Phosphoribosyl)-5-amino-4-imidazolecarboxamide. 1-(5'-Phosphoribosyl)-5-amino-4-(N-succinocarboxamide)-imidazole <=> Fumarate + 1-(5'-Phosphoribosyl)-5-amino-4-imidazolecarboxamide (R04559, EC 4.3.2.2). Catalysed by adenylosuccinate lyase: purB.
Step 10: 1-(5'-Phosphoribosyl)-5-amino-4-imidazolecarboxamide <=> 1-(5'-Phosphoribosyl)-5-formamido-4-imidazolecarboxamide. 10-Formyltetrahydrofolate + 1-(5'-Phosphoribosyl)-5-amino-4-imidazolecarboxamide <=> Tetrahydrofolate + 1-(5'-Phosphoribosyl)-5-formamido-4-imidazolecarboxamide (R04560, EC 2.1.2.3). Catalysed by phosphoribosylaminoimidazolecarboxamide formyltransferase / IMP cyclohydrolase: purH (MHI61_23915).
Step 11: 1-(5'-Phosphoribosyl)-5-formamido-4-imidazolecarboxamide <=> IMP. IMP + H2O <=> 1-(5'-Phosphoribosyl)-5-formamido-4-imidazolecarboxamide (R01127, EC 3.5.4.10). Catalysed by phosphoribosylaminoimidazolecarboxamide formyltransferase / IMP cyclohydrolase: purH.

Reaction sequence 25 (genes listed for only part of it)
Step 1: CO2 + D-Ribulose 1,5-bisphosphate <=> 3-Phospho-D-glycerate. Reaction R00024.
Step 2: 3-Phospho-D-glycerate <=> 3-Phospho-D-glyceroyl phosphate. Reaction R01512 (MHI61_27090), as in step 3 of reaction sequence 4.
Step 3: 3-Phospho-D-glyceroyl phosphate <=> D-Glyceraldehyde 3-phosphate. Reaction R01061 (gap), as in step 2 of reaction sequence 4.
Step 4: D-Glyceraldehyde 3-phosphate <=> Glycerone phosphate. Reaction R01015 (tpiA), as in step 1 of reaction sequence 4.
Step 5: D-Glyceraldehyde 3-phosphate + Glycerone phosphate <=> D-Fructose 1,6-bisphosphate. D-Fructose 1,6-bisphosphate <=> Glycerone phosphate + D-Glyceraldehyde 3-phosphate (R01068, EC 4.1.2.13). Catalysed by fructose-bisphosphate aldolase, class II: fba (MHI61_30715).
Step 6: D-Fructose 1,6-bisphosphate <=> D-Fructose 6-phosphate. Reaction R00762.
Step 7: D-Fructose 6-phosphate + D-Glyceraldehyde 3-phosphate <=> D-Erythrose 4-phosphate + D-Xylulose 5-phosphate. Reaction R01067.
Step 8: D-Erythrose 4-phosphate + Glycerone phosphate <=> Sedoheptulose 1,7-bisphosphate. Sedoheptulose 1,7-bisphosphate <=> Glycerone phosphate + D-Erythrose 4-phosphate (R01829, EC 4.1.2.13). Catalysed by fructose-bisphosphate aldolase, class II: fba.
Step 9: From the product of step 7: D-Erythrose 4-phosphate + D-Fructose 6-phosphate <=> Sedoheptulose 7-phosphate + D-Glyceraldehyde 3-phosphate. Reaction R08575 (tal), as in step 7 of reaction sequence 23.
Step 10: From the product of step 8: Sedoheptulose 1,7-bisphosphate <=> Sedoheptulose 7-phosphate. Reaction R01845.
Step 11: Sedoheptulose 7-phosphate + D-Glyceraldehyde 3-phosphate <=> D-Ribose 5-phosphate + D-Xylulose 5-phosphate. Reaction R01641.
Step 12: D-Ribose 5-phosphate <=> D-Ribulose 5-phosphate. Reaction R01056 (rpiA), as in step 5 of reaction sequence 23.
Step 13: From the product of step 11: D-Xylulose 5-phosphate <=> D-Ribulose 5-phosphate. Reaction R01529.
Step 14: D-Ribulose 5-phosphate <=> D-Ribulose 1,5-bisphosphate. Reaction R01523.

Reaction sequence 26 (genes listed for only part of it)
Step 1: Uroporphyrinogen III <=> Precorrin 2. 2 S-Adenosyl-L-methionine + Uroporphyrinogen III <=> 2 S-Adenosyl-L-homocysteine + Precorrin 2 (R03194, EC 2.1.1.107). Catalysed by uroporphyrin-III C-methyltransferase / precorrin-2 dehydrogenase / sirohydrochlorin ferrochelatase: cysG (MHI61_13490); uroporphyrin-III C-methyltransferase: cobA (MHI61_11100).
Step 2: Precorrin 2 <=> Precorrin 3A. Reaction R03948.
Step 3: Precorrin 3A <=> Precorrin 3B. Precorrin 3A + Oxygen + NADH + H+ <=> Precorrin 3B + NAD+ + H2O (R05217, EC 1.14.13.83). Catalysed by precorrin-3B synthase: cobG (MHI61_04865).
Step 4: Precorrin 3B <=> Precorrin 4. Reaction R05180.
Step 5: Precorrin 4 <=> Precorrin 5. S-Adenosyl-L-methionine + Precorrin 4 <=> S-Adenosyl-L-homocysteine + Precorrin 5 (R05181, EC 2.1.1.133). Catalysed by precorrin-4/cobalt-precorrin-4 C11-methyltransferase: cobM (MHI61_04835).
Step 6: Precorrin 5 <=> Precorrin 6X. Precorrin 6X + Acetate + S-Adenosyl-L-homocysteine <=> Precorrin 5 + S-Adenosyl-L-methionine + H2O (R05219, EC 2.1.1.152). Catalysed by precorrin-6A synthase: cobF (MHI61_04870).
Step 7: Precorrin 6X <=> Precorrin 6Y. Reaction R05150.
Step 8: Precorrin 6Y <=> Precorrin 8X. 2 S-Adenosyl-L-methionine + Precorrin 6Y <=> 2 S-Adenosyl-L-homocysteine + Precorrin 8X + CO2 (R05149, EC 2.1.1.132). Catalysed by precorrin-6B C5,15-methyltransferase / cobalt-precorrin-6B C5,C15-methyltransferase: cbiE (MHI61_04840).
Step 9: Precorrin 8X <=> Hydrogenobyrinate. Reaction R05177.
Step 10: Hydrogenobyrinate <=> Hydrogenobyrinate a,c diamide. Hydrogenobyrinate + 2 L-Glutamine + 2 ATP + 2 H2O <=> Hydrogenobyrinate a,c diamide + 2 Orthophosphate + 2 L-Glutamate + 2 ADP (R05224, EC 6.3.5.9). Catalysed by cobyrinic acid a,c-diamide synthase: MHI61_11105.
Step 11: Hydrogenobyrinate a,c diamide <=> Cob(II)yrinate a,c diamide. Hydrogenobyrinate a,c diamide + Cobalt ion + ATP + H2O <=> Cob(II)yrinate a,c diamide + Orthophosphate + ADP + H+ (R05227, EC 6.6.1.2). Catalysed by cobaltochelatase CobT: cobT (MHI61_25505).

Reaction sequence 27 (genes listed for only part of it)
Step 1: UDP-N-acetyl-alpha-D-glucosamine <=> UDP-3-O-(3-hydroxytetradecanoyl)-N-acetylglucosamine. (3R)-3-Hydroxytetradecanoyl-[acyl-carrier protein] + UDP-N-acetyl-alpha-D-glucosamine <=> Acyl-carrier protein + UDP-3-O-(3-hydroxytetradecanoyl)-N-acetylglucosamine (R04567, EC 2.3.1.129). Catalysed by UDP-N-acetylglucosamine acyltransferase: lpxA (MHI61_13695).
Step 2: UDP-3-O-(3-hydroxytetradecanoyl)-N-acetylglucosamine <=> UDP-3-O-(3-hydroxytetradecanoyl)-D-glucosamine. UDP-3-O-(3-hydroxytetradecanoyl)-N-acetylglucosamine + H2O <=> UDP-3-O-(3-hydroxytetradecanoyl)-D-glucosamine + Acetate (R04587, EC 3.5.1.108). Catalysed by UDP-3-O-[3-hydroxymyristoyl] N-acetylglucosamine deacetylase: lpxC (MHI61_09190).
Step 3: UDP-3-O-(3-hydroxytetradecanoyl)-D-glucosamine <=> UDP-2,3-bis(3-hydroxytetradecanoyl)glucosamine. Reaction R04550.
Step 4: UDP-2,3-bis(3-hydroxytetradecanoyl)glucosamine <=> Lipid X. Reaction R04549.
Step 5: UDP-2,3-bis(3-hydroxytetradecanoyl)glucosamine + Lipid X <=> Lipid A disaccharide. UDP-2,3-bis(3-hydroxytetradecanoyl)glucosamine + Lipid X <=> UDP + Lipid A disaccharide (R04606, EC 2.4.1.182). Catalysed by lipid-A-disaccharide synthase: lpxB (MHI61_13685).
Step 6: Lipid A disaccharide <=> 2,3,2'3'-Tetrakis(3-hydroxytetradecanoyl)-D-glucosaminyl-1,6-beta-D-glucosamine 1,4'-bisphosphate. ATP + Lipid A disaccharide <=> ADP + 2,3,2'3'-Tetrakis(3-hydroxytetradecanoyl)-D-glucosaminyl-1,6-beta-D-glucosamine 1,4'-bisphosphate (R04657, EC 2.7.1.130). Catalysed by tetraacyldisaccharide 4'-kinase: lpxK (MHI61_19375).
Step 7: 2,3,2'3'-Tetrakis(3-hydroxytetradecanoyl)-D-glucosaminyl-1,6-beta-D-glucosamine 1,4'-bisphosphate <=> 3-Deoxy-D-manno-octulosonyl-lipid IV(A). 2,3,2'3'-Tetrakis(3-hydroxytetradecanoyl)-D-glucosaminyl-1,6-beta-D-glucosamine 1,4'-bisphosphate + CMP-3-deoxy-D-manno-octulosonate <=> 3-Deoxy-D-manno-octulosonyl-lipid IV(A) + CMP (R04658, EC 2.4.99.12). Catalysed by 3-deoxy-D-manno-octulosonic-acid transferase: waaA (MHI61_19385).
Step 8: 3-Deoxy-D-manno-octulosonyl-lipid IV(A) <=> KDO2-lipid IVA. 3-Deoxy-D-manno-octulosonyl-lipid IV(A) + CMP-3-deoxy-D-manno-octulosonate <=> KDO2-lipid IVA + CMP (R05074, EC 2.4.99.13). Catalysed by 3-deoxy-D-manno-octulosonic-acid transferase: waaA.
Step 9: KDO2-lipid IVA <=> Lauroyl-KDO2-lipid IV(A). Reaction R05146.
Step 10: Lauroyl-KDO2-lipid IV(A) <=> KDO2-lipid A. Reaction R05075.

Reaction sequence 28 (genes listed for only part of it)
Step 1: L-Glutamate <=> L-Glutamyl-tRNA(Glu). tRNA(Glu) + L-Glutamate + ATP <=> L-Glutamyl-tRNA(Glu) + Diphosphate + AMP (R05578, EC 6.1.1.17). Catalysed by glutamyl-tRNA synthetase: gltX (MHI61_26260).
Step 2: L-Glutamyl-tRNA(Glu) <=> (S)-4-Amino-5-oxopentanoate. Reaction R04109.
Step 3: (S)-4-Amino-5-oxopentanoate <=> 5-Aminolevulinate. Reaction R02272.
Step 4: 5-Aminolevulinate <=> Porphobilinogen. 2 5-Aminolevulinate <=> Porphobilinogen + 2 H2O (R00036, EC 4.2.1.24). Catalysed by porphobilinogen synthase: hemB (MHI61_15910).
Step 5: Porphobilinogen <=> Hydroxymethylbilane. 4 Porphobilinogen + H2O <=> Hydroxymethylbilane + 4 Ammonia (R00084, EC 2.5.1.61). Catalysed by hydroxymethylbilane synthase: hemC (MHI61_25020).
Step 6: Hydroxymethylbilane <=> Uroporphyrinogen III. Reaction R03165.
Step 7: Uroporphyrinogen III <=> Coproporphyrinogen III. Reaction R03197.
Step 8: Coproporphyrinogen III <=> Protoporphyrinogen IX. Coproporphyrinogen III + Oxygen <=> Protoporphyrinogen IX + 2 CO2 + 2 H2O (R03220, EC 1.3.3.3). Catalysed by coproporphyrinogen III oxidase: hemF (MHI61_08175). Alternatively: Coproporphyrinogen III + 2 S-Adenosyl-L-methionine <=> Protoporphyrinogen IX + 2 CO2 + 2 L-Methionine + 2 5'-Deoxyadenosine (R06895, EC 1.3.98.3). Catalysed by oxygen-independent coproporphyrinogen III oxidase: hemN (MHI61_01530), hemN (MHI61_01700).
Step 9: Protoporphyrinogen IX <=> Protoporphyrin. Reaction R03222 or R09489 or R12605.
Step 10: Protoporphyrin <=> Heme. Protoporphyrin + Fe2+ <=> Heme + 2 H+ (R00310, EC 4.98.1.1). Catalysed by protoporphyrin/coproporphyrin ferrochelatase: hemH (MHI61_26845).

Reaction sequence 29 (genes listed for only part of it)
Step 1: 2-Oxoglutarate + Enzyme N6-(lipoyl)lysine => [Dihydrolipoyllysine-residue succinyltransferase] S-succinyldihydrolipoyllysine. Reaction R00621 then R03316 or R01700.
Step 2: [Dihydrolipoyllysine-residue succinyltransferase] S-succinyldihydrolipoyllysine => Succinyl-CoA + Enzyme N6-(dihydrolipoyl)lysine. Succinyl-CoA + Enzyme N6-(dihydrolipoyl)lysine <=> CoA + [Dihydrolipoyllysine-residue succinyltransferase] S-succinyldihydrolipoyllysine (R02570, EC 2.3.1.61). Catalysed by 2-oxoglutarate dehydrogenase E2 component (dihydrolipoamide succinyltransferase): odhB (MHI61_25120).
Step 3: Enzyme N6-(dihydrolipoyl)lysine <=> Enzyme N6-(lipoyl)lysine. Enzyme N6-(dihydrolipoyl)lysine + NAD+ <=> Enzyme N6-(lipoyl)lysine + NADH + H+ (R07618, EC 1.8.1.4). Catalysed by dihydrolipoyl dehydrogenase: lpdA (MHI61_13620), lpdA (MHI61_25145), lpdA (MHI61_30805).
Step 4: Succinyl-CoA <=> Succinate. ATP + Succinate + CoA <=> ADP + Orthophosphate + Succinyl-CoA (R00405, EC 6.2.1.5). Catalysed by succinyl-CoA synthetase alpha subunit: sucD (MHI61_25105); succinyl-CoA synthetase beta subunit: sucC (MHI61_25100).
Step 5: Succinate <=> Fumarate. Quinone + Succinate <=> Hydroquinone + Fumarate (R02164, EC 1.3.5.1). Catalysed by succinate dehydrogenase membrane anchor subunit: sdhD (MHI61_25060).
Step 6: Fumarate <=> (S)-Malate. (S)-Malate <=> Fumarate + H2O (R01082, EC 4.2.1.2). Catalysed by fumarate hydratase, class II: fumC (MHI61_11635).
Step 7: (S)-Malate <=> Oxaloacetate. Reaction R00342 (mdh), as in step 2 of reaction sequence 19.

Reaction sequence 30 (genes listed for only part of it)
Step 1: L-Glutamyl-tRNA(Glu) <=> (S)-4-Amino-5-oxopentanoate. Reaction R04109.
Step 2: (S)-4-Amino-5-oxopentanoate <=> 5-Aminolevulinate. Reaction R02272.
Step 3: 5-Aminolevulinate <=> Porphobilinogen. Reaction R00036 (hemB), as in step 4 of reaction sequence 28.
Step 4: Porphobilinogen <=> Hydroxymethylbilane. Reaction R00084 (hemC), as in step 5 of reaction sequence 28.
Step 5: Hydroxymethylbilane <=> Uroporphyrinogen III. Reaction R03165.
Step 6: Uroporphyrinogen III <=> Precorrin 2. Reaction R03194 (cysG, cobA), as in step 1 of reaction sequence 26.
Step 7: Precorrin 2 <=> Sirohydrochlorin. Precorrin 2 + NAD+ <=> Sirohydrochlorin + NADH + H+ (R03947, EC 1.3.1.76). Catalysed by uroporphyrin-III C-methyltransferase / precorrin-2 dehydrogenase / sirohydrochlorin ferrochelatase: cysG.
Step 8: Sirohydrochlorin <=> Siroheme. Siroheme + 2 H+ <=> Fe2+ + Sirohydrochlorin (R02864, EC 4.99.1.4). Catalysed by uroporphyrin-III C-methyltransferase / precorrin-2 dehydrogenase / sirohydrochlorin ferrochelatase: cysG.

Reaction sequence 31 (genes listed for only part of it)
Step 1: ADP <=> dADP. Reaction R02017.
Step 2: dADP <=> dATP. ATP + dADP <=> ADP + dATP (R01137, EC 2.7.4.6). Catalysed by nucleoside-diphosphate kinase: ndk.
Step 3: New starting compound: GDP <=> dGDP. Reaction R02019.
Step 4: dGDP <=> dGTP. ATP + dGDP <=> ADP + dGTP (R01857, EC 2.7.4.6). Catalysed by nucleoside-diphosphate kinase: ndk.
Step 5: New starting compound: CDP <=> dCDP. Reaction R02024.
Step 6: dCDP <=> dCTP. ATP + dCDP <=> ADP + dCTP (R02326, EC 2.7.4.6). Catalysed by nucleoside-diphosphate kinase: ndk.
Step 7: New starting compound: UDP <=> dUDP. Reaction R02018.
Step 8: dUDP <=> dUTP. Reaction R02331 (ndk), as in step 2 of reaction sequence 12.

Reaction sequence 32 (genes listed for only part of it)
Step 1: L-Glutamate <=> N-Acetyl-L-glutamate. Reaction R00259.
Step 2: N-Acetyl-L-glutamate <=> N-Acetyl-L-glutamate 5-phosphate. ATP + N-Acetyl-L-glutamate <=> ADP + N-Acetyl-L-glutamate 5-phosphate (R02649, EC 2.7.2.8). Catalysed by acetylglutamate kinase: argB (MHI61_21550).
Step 3: N-Acetyl-L-glutamate 5-phosphate <=> N-Acetyl-L-glutamate 5-semialdehyde. N-Acetyl-L-glutamate 5-semialdehyde + Orthophosphate + NADP+ <=> N-Acetyl-L-glutamate 5-phosphate + NADPH + H+ (R03443, EC 1.2.1.38). Catalysed by N-acetyl-gamma-glutamyl-phosphate reductase: argC (MHI61_15630).
Step 4: N-Acetyl-L-glutamate 5-semialdehyde <=> N-Acetylornithine. Reaction R02283.
Step 5: N-Acetylornithine <=> L-Ornithine. N-Acetylornithine + H2O <=> Acetate + L-Ornithine (R00669, EC 3.5.1.16). Catalysed by acetylornithine deacetylase: argE (MHI61_27995).

Reaction sequence 33 (genes listed for only part of it)
Step 1: Ammonia <=> Carbamoyl phosphate. Reaction R00149.
Step 2: Carbamoyl phosphate + L-Ornithine <=> L-Citrulline. Carbamoyl phosphate + L-Ornithine <=> Orthophosphate + L-Citrulline (R01398, EC 2.1.3.3). Catalysed by ornithine carbamoyltransferase: argF (MHI61_20910).
Step 3: L-Citrulline + L-Aspartate <=> N-(L-Arginino)succinate. Reaction R01954.
Step 4: N-(L-Arginino)succinate <=> L-Arginine + Fumarate. N-(L-Arginino)succinate <=> Fumarate + L-Arginine (R01086, EC 4.3.2.1). Catalysed by argininosuccinate lyase: argH (MHI61_25635).
Step 5: L-Arginine <=> L-Ornithine + Urea. Reaction R00551 (MHI61_05440), as in step 1 of reaction sequence 17.

Reaction sequence 34 (genes listed for only part of it)
Step 1: IMP <=> Xanthosine 5'-phosphate. Reaction R01130.
Step 2: Xanthosine 5'-phosphate <=> GMP. ATP + Xanthosine 5'-phosphate + Ammonia <=> AMP + Diphosphate + GMP (R01230, EC 6.3.5.2). Catalysed by GMP synthase (glutamine-hydrolysing): MHI61_24995. Alternatively: ATP + Xanthosine 5'-phosphate + L-Glutamine + H2O <=> AMP + Diphosphate + GMP + L-Glutamate (R01231, EC 6.3.5.2). Catalysed by GMP synthase (glutamine-hydrolysing): MHI61_24995.
Step 3: GMP <=> GDP. Reaction R00332.
Step 4: GDP <=> GTP. ATP + GDP <=> ADP + GTP (R00330, EC 2.7.4.6). Catalysed by nucleoside-diphosphate kinase: ndk.

Reaction sequence 35 (genes listed for only part of it)
Step 1: UMP <=> UDP. ATP + UMP <=> ADP + UDP (R00158, EC 2.7.4.22). Catalysed by uridylate kinase: pyrH (MHI61_13735).
Step 2: UDP <=> UTP. ATP + UDP <=> ADP + UTP (R00156, EC 2.7.4.6). Catalysed by nucleoside-diphosphate kinase: ndk.
Step 3: UTP <=> CTP. Reaction R00571 or R00573.
Step 4: CTP <=> CDP. ATP + CDP <=> ADP + CTP (R00570, EC 2.7.4.6). Catalysed by nucleoside-diphosphate kinase: ndk.

Reaction sequence 36 (genes listed for only part of it)
Step 1: L-Histidine <=> Urocanate. Reaction R01168.
Step 2: Urocanate <=> 4-Imidazolone-5-propanoate. 4-Imidazolone-5-propanoate <=> Urocanate + H2O (R02914, EC 4.2.1.49). Catalysed by urocanate hydratase: MHI61_05270.
Step 3: 4-Imidazolone-5-propanoate <=> N-Formimino-L-glutamate. 4-Imidazolone-5-propanoate + H2O <=> N-Formimino-L-glutamate (R02288, EC 3.5.2.7). Catalysed by imidazolonepropionase: hutI (MHI61_05285).
Step 4: N-Formimino-L-glutamate <=> N-Formyl-L-glutamate. Reaction R02286.
Step 5: N-Formyl-L-glutamate <=> L-Glutamate. N-Formyl-L-glutamate + H2O <=> Formate + L-Glutamate (R00525, EC 3.5.1.68). Catalysed by N-formylglutamate deformylase: hutG (MHI61_05275).

Reaction sequence 37 (genes listed for only part of it)
Step 1: Pyruvate <=> (R)-2-Methylmalate. Reaction R07399.
Step 2: (R)-2-Methylmalate <=> 2-Methylmaleate. (R)-2-Methylmalate <=> 2-Methylmaleate + H2O (R03896, EC 4.2.1.35). Catalysed by 3-isopropylmalate/(R)-2-methylmalate dehydratase large subunit: leuC; 3-isopropylmalate/(R)-2-methylmalate dehydratase small subunit: leuD.
Step 3: 2-Methylmaleate <=> D-erythro-3-Methylmalate. 2-Methylmaleate + H2O <=> D-erythro-3-Methylmalate (R03898, EC 4.2.1.35). Catalysed by 3-isopropylmalate/(R)-2-methylmalate dehydratase large subunit: leuC; 3-isopropylmalate/(R)-2-methylmalate dehydratase small subunit: leuD.
Step 4: D-erythro-3-Methylmalate <=> 2-Oxobutanoate. 2-Oxobutanoate + CO2 + NADH + H+ <=> D-erythro-3-Methylmalate + NAD+ (R00994, EC 1.1.1.85). Catalysed by 3-isopropylmalate dehydrogenase: leuB.

Reaction sequence 38 (genes listed for only part of it)
Step 1: Glycine + Lipoylprotein <=> [Protein]-S8-aminomethyldihydrolipoyllysine + CO2. Reaction R03425.
Step 2: [Protein]-S8-aminomethyldihydrolipoyllysine + Tetrahydrofolate <=> Dihydrolipoylprotein + 5,10-Methylenetetrahydrofolate + Ammonia (R04125, EC 2.1.2.10). Catalysed by glycine cleavage system T protein (aminomethyltransferase): gcvT (MHI61_12245).
Step 3: Dihydrolipoylprotein <=> Lipoylprotein. Dihydrolipoylprotein + NAD+ <=> Lipoylprotein + NADH + H+ (R03815, EC 1.8.1.4). Catalysed by dihydrolipoyl dehydrogenase: lpdA.
Step 4: From the substrate of step 2: Glycine + Tetrahydrofolate <=> Ammonia + 5,10-Methylenetetrahydrofolate. Glycine + Tetrahydrofolate + NAD+ <=> 5,10-Methylenetetrahydrofolate + Ammonia + CO2 + NADH + H+ (R01221, EC 1.4.1.27). Catalysed by dihydrolipoyl dehydrogenase: lpdA; glycine cleavage system T protein (aminomethyltransferase): gcvT; glycine cleavage system H protein: gcvH (MHI61_12240).

Reaction sequence 39 (genes listed for only part of it)
Step 1: 3-Phospho-D-glycerate <=> 3-Phosphonooxypyruvate. 3-Phospho-D-glycerate + NAD+ <=> 3-Phosphonooxypyruvate + NADH + H+ (R01513, EC 1.1.1.95). Catalysed by D-3-phosphoglycerate dehydrogenase / 2-oxoglutarate reductase: MHI61_12450.
Step 2: 3-Phosphonooxypyruvate <=> O-Phospho-L-serine. Reaction R04173.
Step 3: O-Phospho-L-serine <=> L-Serine. O-Phospho-L-serine + H2O <=> L-Serine + Orthophosphate (R00582, EC 3.1.3.3). Catalysed by phosphoserine phosphatase: serB (MHI61_09430).

Reaction sequence 40 (genes listed for only part of it)
Step 1: Catechol <=> cis,cis-Muconate. Catechol + Oxygen <=> cis,cis-Muconate (R00817, EC 1.13.11.1). Catalysed by catechol 1,2-dioxygenase: MHI61_13840.
Step 2: cis,cis-Muconate <=> (S)-5-Oxo-2,5-dihydrofuran-2-acetate. Reaction R06989.
Step 3: (S)-5-Oxo-2,5-dihydrofuran-2-acetate <=> 2-Oxo-2,3-dihydrofuran-5-acetate. Reaction R06990.
Step 4: 2-Oxo-2,3-dihydrofuran-5-acetate <=> 3-Oxoadipate. 2-Oxo-2,3-dihydrofuran-5-acetate + H2O <=> 3-Oxoadipate (R02991, EC 3.1.1.24). Catalysed by 3-oxoadipate enol-lactonase: pcaD (MHI61_05225).

Reaction sequence 41 (genes listed for only part of it)
Step 1: GMP <=> Guanosine. GMP + H2O <=> Guanosine + Orthophosphate (R01227, EC 3.1.3.5). Catalysed by 5'/3'-nucleotidase: surE (MHI61_14300).
Step 2: Guanosine <=> Guanine. Reaction R02147.
Step 3: Guanine <=> Xanthine. Guanine + H2O <=> Xanthine + Ammonia (R01676, EC 3.5.4.3). Catalysed by guanine deaminase: guaD (MHI61_07735).
Step 4: Xanthine <=> Urate. Reaction R02103 or R02107.

Reaction sequence 42 (genes listed for only part of it)
Step 1: D-Glucose 1-phosphate <=> CDP-glucose. CTP + D-Glucose 1-phosphate <=> Diphosphate + CDP-glucose (R00956, EC 2.7.7.33). Catalysed by glucose-1-phosphate cytidylyltransferase: rfbF (MHI61_22560).
Step 2: CDP-glucose <=> CDP-4-dehydro-6-deoxy-D-glucose. CDP-glucose <=> CDP-4-dehydro-6-deoxy-D-glucose + H2O (R02426, EC 4.2.1.45). Catalysed by CDP-glucose 4,6-dehydratase: rfbG (MHI61_22565).
Step 3: CDP-4-dehydro-6-deoxy-D-glucose <=> CDP-4-dehydro-3,6-dideoxy-D-glucose. Reaction R03391 or R03392.
Step 4: CDP-4-dehydro-3,6-dideoxy-D-glucose <=> CDP-abequose. Reaction R08711.

Further reactions
  Acetyl-CoA <=> Malonyl-CoA. ATP + Acetyl-CoA + HCO3- <=> ADP + Orthophosphate + Malonyl-CoA (R00742, EC 6.4.1.2). Catalysed by acetyl-CoA carboxylase, biotin carboxylase subunit: accC (MHI61_14080), accC (MHI61_31380); acetyl-CoA carboxylase carboxyl transferase subunit beta: accD (MHI61_23700).
  (R)-Methylmalonyl-CoA <=> Succinyl-CoA (R00833, EC 5.4.99.2). Catalysed by methylmalonyl-CoA mutase: scpA (MHI61_02380).
  Pyruvate <=> Phosphoenolpyruvate. ATP + Pyruvate + Orthophosphate <=> AMP + Phosphoenolpyruvate + Diphosphate (R00206, EC 2.7.9.1). Catalysed by pyruvate, orthophosphate dikinase: ppdK (MHI61_18595).
  Pyruvate <=> Oxaloacetate. ATP + Pyruvate + HCO3- <=> ADP + Orthophosphate + Oxaloacetate (R00344, EC 6.4.1.1). Catalysed by pyruvate carboxylase: pyc (MHI61_24520).
  2-Oxoglutarate <=> L-Glutamate. L-Glutamate + NADP+ + H2O <=> 2-Oxoglutarate + Ammonia + NADPH + H+ (R00248, EC 1.4.1.13). Catalysed by glutamate synthase (NADPH) large chain: gltB (MHI61_26800); glutamate synthase (NADPH) small chain: MHI61_26805.
  7,8-Dihydroneopterin <=> 6-(Hydroxymethyl)-7,8-dihydropterin. 7,8-Dihydroneopterin <=> Glycolaldehyde + 6-(Hydroxymethyl)-7,8-dihydropterin (R03504, EC 4.1.2.25). Catalysed by 7,8-dihydroneopterin aldolase/epimerase/oxygenase: folB (MHI61_11850).
  6-(Hydroxymethyl)-7,8-dihydropterin <=> 6-Hydroxymethyl-7,8-dihydropterin diphosphate. ATP + 6-(Hydroxymethyl)-7,8-dihydropterin <=> AMP + 6-Hydroxymethyl-7,8-dihydropterin diphosphate (R03503, EC 2.7.6.3). Catalysed by 2-amino-4-hydroxy-6-hydroxymethyldihydropteridine diphosphokinase: folK (MHI61_11855).
  6-(Hydroxymethyl)-7,8-dihydropterin <=> Dihydropteroate. 6-(Hydroxymethyl)-7,8-dihydropterin + 4-Aminobenzoate <=> Dihydropteroate + H2O (R03066, EC 2.5.1.15). Catalysed by dihydropteroate synthase: folP (MHI61_11845).
  6-Hydroxymethyl-7,8-dihydropterin diphosphate <=> Dihydropteroate. 6-Hydroxymethyl-7,8-dihydropterin diphosphate + 4-Aminobenzoate <=> Diphosphate + Dihydropteroate (R03067, EC 2.5.1.15). Catalysed by dihydropteroate synthase: folP.
  Cobalt-precorrin 4 <=> Cobalt-precorrin 5A. Cobalt-precorrin 4 + S-Adenosyl-L-methionine <=> Cobalt-precorrin 5A + S-Adenosyl-L-homocysteine (R05810, EC 2.1.1.271). Catalysed by precorrin-4/cobalt-precorrin-4 C11-methyltransferase: cobM.
  Cobalt-precorrin 5A <=> Cobalt-precorrin 5B. Cobalt-precorrin 5A + H2O <=> Cobalt-precorrin 5B + Acetaldehyde (R07772, EC 3.7.1.12). Catalysed by cobalt-precorrin 5A hydrolase: MHI61_11090.
  Cobalt-dihydro-precorrin 6 <=> Cobalt-precorrin 7. Cobalt-dihydro-precorrin 6 + S-Adenosyl-L-methionine <=> Cobalt-precorrin 7 + S-Adenosyl-L-homocysteine + CO2 (R07774, EC 2.1.1.196). Catalysed by precorrin-6B C5,15-methyltransferase / cobalt-precorrin-6B C5,C15-methyltransferase: cbiE.
  Cobalt-precorrin 7 <=> Cobalt-precorrin 8. Cobalt-precorrin 7 + S-Adenosyl-L-methionine <=> Cobalt-precorrin 8 + S-Adenosyl-L-homocysteine (R07775, EC 2.1.1.289). Catalysed by precorrin-6B C5,15-methyltransferase / cobalt-precorrin-6B C5,C15-methyltransferase: cbiE.
  Cobyrinate <=> Cob(II)yrinate a,c diamide. Cobyrinate + 2 L-Glutamine + 2 ATP + 2 H2O <=> Cob(II)yrinate a,c diamide + 2 L-Glutamate + 2 ADP + 2 Orthophosphate (R05815, EC 6.3.5.11). Catalysed by cobyrinic acid a,c-diamide synthase: MHI61_11105.
  Pyruvate <=> (S)-2-Acetolactate. (S)-2-Acetolactate + CO2 <=> 2 Pyruvate (R00226, EC 2.2.1.6). Catalysed by acetolactate synthase I/III small subunit: ilvN (MHI61_09465).
  (S)-2-Acetolactate <=> 3-Hydroxy-3-methyl-2-oxobutanoic acid (R05071, EC 1.1.1.86). Catalysed by ketol-acid reductoisomerase: ilvC (MHI61_09720).

Name of this pathway: Metabolic pathways - Rhizobium sp. K102
KEGG pathway rhik01100
